One subsystem of AGORA2 Prevotella amnii DNF00058, a genome-scale metabolic model of Prevotella amnii DNF00058, version 2.01: 3 reactions and 4 genes.
Reactions are grouped by the subsystem they have in other AGORA2 strains.

1. Acetoacetyl Coenzyme A:Acetate Coa-Transferase, EC 6.2.1.16
   Acetoacetate + ATP + CoA → Acetoacetyl-CoA + AMP + Diphosphate  (cytoplasm)
   Genes: (HMPREF9302_RS00070 or HMPREF9302_RS07185) and unknown gene

2. Phosphate acetyltransferase, EC 2.3.1.8
   phosphate + Propanoyl-CoA → CoA + Propanoyl phosphate  (cytoplasm)
   Genes: HMPREF9302_RS06965

3. Propionate kinase, EC 2.7.2.1
   ADP + Propanoyl phosphate ⇌ ATP + Propionate  (cytoplasm)
   Genes: HMPREF9302_RS06960

Genes: HMPREF9302_RS00070, HMPREF9302_RS07185, HMPREF9302_RS06960, HMPREF9302_RS06965

Subsystem: Propanoate metabolism